Transport, Endoplasmic Reticular in an organism or community that the file does not name
Subsystem of iHsaEC21 (MSBIDynamics/HMPV-Host-VBOF), a genome-scale metabolic model of an organism or community that the file does not name. It holds 31 reactions and 4 genes.
The model file names no subsystems; reactions are grouped by the subsystem or pathway that their identifiers have in BiGG, VMH, KEGG or MetaCyc, so a group may be only a fragment of its pathway.

- 7-Dehydrocholesterol [CCO-ER] ⇌ Cholesta-5,7-dien-3beta-ol [CCO-CYTOSOL]. cholesterol precursor intracellular transport, no gene assigned. MetaNetX MNXR95108.
- Bilirubin beta-diglucuronide [CCO-CYTOSOL] ⇌ Bilirubin beta-diglucuronide [CCO-ER]. glucuronidated compound transport, no gene assigned. MetaNetX MNXR96253.
- Bilirubin monoglucuronide [CCO-CYTOSOL] ⇌ Bilirubin monoglucuronide [CCO-ER]. glucuronidated compound transport, no gene assigned. MetaNetX MNXR96257.
- ceramide (homo sapiens) [CCO-CYTOSOL] ⇌ ceramide (homo sapiens) [CCO-ER]. ceramide transport protein, encoded by COL4A3BP. MetaNetX MNXR96644.
- glucocerebroside (homo sapiens) [CCO-CYTOSOL] ⇌ glucocerebroside (homo sapiens) [CCO-ER]. ceramide transport protein, encoded by COL4A3BP. MetaNetX MNXR96646.
- CO2 [CCO-CYTOSOL] ⇌ CO2 [CCO-ER]. CO2 endoplasmic reticular transport via diffusion, no gene assigned. MetaNetX MNXR96810.
- estradiol glucuronide [CCO-CYTOSOL] ⇌ estradiol glucuronide [CCO-ER]. glucuronidated compound transport, no gene assigned. MetaNetX MNXR97954.
- estrone glucuronide [CCO-CYTOSOL] ⇌ estrone glucuronide [CCO-ER]. glucuronidated compound transport, no gene assigned. MetaNetX MNXR97960.
- Estrone [CCO-ER] ⇌ estrone [CCO-CYTOSOL]. estrone intracellular transport, no gene assigned. MetaNetX MNXR97963.
- Flavin adenine dinucleotide reduced [CCO-CYTOSOL] → Flavin adenine dinucleotide reduced [CCO-ER]. FADH2 transporter, endoplasmic reticulum, no gene assigned. MetaNetX MNXR99212.
- Flavin adenine dinucleotide oxidized [CCO-ER] → Flavin adenine dinucleotide oxidized [CCO-CYTOSOL]. FAD transporter, endoplasmic reticulum, no gene assigned. MetaNetX MNXR99217.
- Formate [CCO-CYTOSOL] ⇌ Formate [CCO-ER]. FOR transporter, endoplasmic reticulum, no gene assigned. Rhea 29681, 29680; MetaNetX MNXR99620.
- D-glucopyranose 6-phosphate [CCO-CYTOSOL] ⇌ D-Glucose 6-phosphate [CCO-ER]. glucose 6-phosphate endoplasmic reticular transport via diffusion, encoded by SLC37A4. MetaNetX MNXR99915.
- D-glucopyranuronate [CCO-CYTOSOL] → D-Glucuronate [CCO-ER]. glucuronate endoplasmic reticular transport, no gene assigned. MetaNetX MNXR100235.
- D-glucopyranose [CCO-CYTOSOL] ⇌ D-Glucose [CCO-ER]. glucose transport, endoplasmic reticulum, no gene assigned. MetaNetX MNXR100188.
- L-Gulonate [CCO-ER] → L-Gulonate [CCO-CYTOSOL]. L-gulonate endoplasmic reticular export, no gene assigned. MetaNetX MNXR100474.
- Hexadecanoate (n-C16:0) [CCO-ER] → Hexadecanoate (n-C16:0) [CCO-CYTOSOL]. palmitate ER export, no gene assigned. Rhea 45257, 45256; MetaNetX MNXR99101.
- NADPH [CCO-CYTOSOL] → Nicotinamide adenine dinucleotide phosphate - reduced [CCO-ER]. NADPH transporter, endoplasmic reticulum, no gene assigned. MetaNetX MNXR101894.
- Nicotinamide adenine dinucleotide phosphate [CCO-ER] → Nicotinamide adenine dinucleotide phosphate [CCO-CYTOSOL]. NADP transporter, endoplasmic reticulum, no gene assigned. MetaNetX MNXR101896.
- oxygen [CCO-CYTOSOL] ⇌ O2 [CCO-ER]. O2  transport, endoplasmic reticulum, no gene assigned. MetaNetX MNXR102090.
- Phosphate [CCO-ER] ⇌ Phosphate [CCO-CYTOSOL]. phosphate transport, endoplasmic reticulum, encoded by 2544_AT1. Rhea 32824, 32826; MetaNetX MNXR102871.
- 13-cis-retinoyl glucuronide [CCO-ER] → 13-cis-retinoyl glucuronide [CCO-CYTOSOL]. retinoyl glucuronide efflux (13-cis) from ER, no gene assigned. MetaNetX MNXR104010.
- 13-cis-retinoyl glucuronide [CCO-CYTOSOL] → 13-cis-retinoyl glucuronide [CCO-EXTRACELLULAR]. retinoyl glucuronide efflux (13-cis), no gene assigned. MetaNetX MNXR104010.
- retinoyl glucuronide [CCO-ER] → retinoyl glucuronide [CCO-CYTOSOL]. retinoyl glucuronide efflux from ER, no gene assigned. MetaNetX MNXR104009.
- Retinoate [CCO-CYTOSOL] → Retinoate [CCO-ER]. retinoic acid transport in ER, no gene assigned. MetaNetX MNXR103426.
- 13-cis-retinoate [CCO-CYTOSOL] → 13-cis-retinoate [CCO-ER]. retinoic acid transport in ER (13-cis), no gene assigned. MetaNetX MNXR103427.
- Sphingosine 1-phosphate [CCO-CYTOSOL] ⇌ Sphingosine 1-phosphate [CCO-ER]. sphingosine-1-phosphate transport, no gene assigned. MetaNetX MNXR104490.
- 7-alpha,24(S)-Dihydroxycholesterol [CCO-ER] ⇌ 7-alpha,24(S)-Dihydroxycholesterol [CCO-CYTOSOL]. 24 trihydroxy cholesterol transport, no gene assigned. MetaNetX MNXR105239.
- 7-alpha,25-Dihydroxycholesterol [CCO-ER] ⇌ 7-alpha,25-Dihydroxycholesterol [CCO-CYTOSOL]. 25 trihydroxy cholesterol transport, no gene assigned. MetaNetX MNXR105240.
- UDP-D-glucuronate [CCO-ER] + UMP [CCO-CYTOSOL] ⇌ UDP-D-glucuronate [CCO-CYTOSOL] + UMP [CCO-ER]. UDPGlcA endoplasmic reticulum transport via UMP antiport, encoded by SLC35D1. MetaNetX MNXR105065.
- UMP [CCO-ER] + UDP-alpha-D-glucose [CCO-CYTOSOL] ⇌ UDPglucose [CCO-ER] + UMP [CCO-CYTOSOL]. UDP-Glc endoplasmic reticulum transport via CMP antiport, no gene assigned. MetaNetX MNXR143429.